One subsystem of SRR9275076.asm1 (Gibbons-Lab/2021_microbiome_course_data), a genome-scale metabolic model of an organism or community that the file does not name: 4 reactions and 2 genes.
The model file names no subsystems; reactions are grouped by the subsystem or pathway that their identifiers have in BiGG, VMH, KEGG or MetaCyc, so a group may be only a fragment of its pathway.

1. Dehydroglycine Hydratase
   Dehydroglycine + H2O + H+ → Glyoxylate + Ammonium  (cytosol)
   Genes: none (spontaneous)

2. Glycolate dehydrogenase (NAD), EC 1.1.1.26, 1.1.1.29, 1.1.1.79
   Glyoxylate + H+ + NADH → Glycolate + NAD+  (cytosol)
   Genes: k141_25_243
   Rhea 18229, 18230; KEGG R00717; MetaNetX MNXR100331

3. Glycolate dehydrogenase (NADP), EC 1.1.1.79
   Glyoxylate + H+ + NADPH → Glycolate + NADP+  (cytosol)
   Genes: k141_25_243
   Rhea 10992, 10993; KEGG R00465; MetaNetX MNXR100332

4. Glycerate kinase, EC 2.7.1.31
   ATP + (R)-Glycerate → 3-Phospho-D-glycerate + ADP + H+  (cytosol)
   Genes: k141_36_39
   Rhea 23516, 23517; KEGG R01514; MetaNetX MNXR100328

Subsystem: Glyoxylate Metabolism